Sulfur metabolism in Saccharomyces cerevisiae S288C
Subsystem of Model Exported from COBRA Toolbox (hongzhonglu/yeast_GEM_multi_omics_analysis), a genome-scale metabolic model of Saccharomyces cerevisiae S288C. It holds 14 reactions and 12 genes.

reaction | equation | compartment | EC | gene rule | PMID
r_4326: thiosulfate:cyanide sulfurtranserase | hydrogen cyanide + thiosulfate <-> 2 H+ + sulphite + thiocyanate | cytoplasm | - | TUM1 or RDL1 or RDL2 | -
r_4354: hypotaurine:NAD+ oxidoreductase | H2O + NAD + hypotaurine -> H+ + NADH + taurine | cytoplasm | - | - | -
r_1029: taurine dioxygenase | 2-oxoglutarate + oxygen + taurine -> aminoacetaldehyde + carbon dioxide + H+ + succinate + sulphite | cytoplasm | - | JLP1 | -
r_4706: alkanesulfonate dioxygenase | 2-oxoglutarate + oxygen + alkanesulfonate <-> aminoacetaldehyde + carbon dioxide + succinate + sulphite | cytoplasm | - | JLP1 | -
r_1027: sulfite reductase (NADPH2) | 4 H+ + 3 NADPH + sulphite -> 3 H2O + hydrogen sulfide + 3 NADP(+) | cytoplasm | - | MET10 and MET5 | -
r_4481: Hydrogen sulfide oxidation | hydrogen sulfide + 2 oxygen -> H+ + sulphate | cytoplasm | - | - | -
r_1026: sulfate adenylyltransferase (ADP) | ADP + H+ + sulphate -> 5'-adenylyl sulfate + phosphate | cytoplasm | - | APA1 | -
r_0154: adenylyl-sulfate kinase | 5'-adenylyl sulfate + ATP -> 3'-phospho-5'-adenylyl sulfate + ADP + H+ | cytoplasm | - | MET14 | -
r_0883: phosphoadenylyl-sulfate reductase (thioredoxin) | 3'-phospho-5'-adenylyl sulfate + TRX1 -> adenosine 3',5'-bismonophosphate + H+ + sulphite + TRX1 disulphide | cytoplasm | - | (TRX2 and MET16) or (TRX1 and MET16) | -
r_0032: 3',5'-bisphosphate nucleotidase | adenosine 3',5'-bismonophosphate + H2O -> AMP + phosphate | cytoplasm | - | MET22 | -
r_4703: 3-mercaptopyruvate sulfurtransferase | TRX1 + 3-mercaptopyruvate <-> hydrogen sulfide + pyruvate + TRX1 disulphide | cytoplasm | - | TUM1 | -
r_4707: trithionate thiosulfohydrolase | H2O + trithionate <-> sulphate + thiosulfate | cytoplasm | - | - | -
r_4432: FMNH2-dependent alkanesulfonate monooxygenase | FMNH2 + oxygen + 2-hydroxyethane-1-sulfonate -> FMN + glycolaldehyde + 2 H+ + H2O + sulphite | cytoplasm | - | - | -
r_4702: L-cysteine:2-oxoglutarate aminotransferase | 2-oxoglutarate + L-cysteine <-> L-glutamate + 3-mercaptopyruvate | cytoplasm | - | - | -